Membrane Lipid Metabolism in an organism or community that the file does not name
Subsystem of SRR9206218.asm1 (Gibbons-Lab/2021_microbiome_course_data), a genome-scale metabolic model of an organism or community that the file does not name. It holds 15 reactions and 9 genes.
The model file names no subsystems; reactions are grouped by the subsystem or pathway that their identifiers have in BiGG, VMH, KEGG or MetaCyc, so a group may be only a fragment of its pathway.

1. Acetyl-CoA carboxylase (ACCOAC), EC 6.4.1.2
   Acetyl-CoA + ATP + Bicarbonate -> ADP + H+ + Malonyl CoA + Phosphate  (cytosol)
   Genes: k141_49_23 or k141_683_2 or k141_73_7 or k141_73_9 or (k141_73_7 and k141_73_9)

2. Malonyl-CoA-ACP transacylase (MCOATA), EC 2.3.1.-, 2.3.1.0, 2.3.1.39, 2.3.1.85, 2.3.1.86
   Acyl carrier protein + Malonyl CoA <-> CoA + Malonyl-[acyl-carrier protein]  (cytosol)
   Genes: k141_579_4 or (k141_463_30 and k141_579_4)

3. Acyl-CoA dehydrogenase (hexanoyl-CoA) (ACOAD2f), EC 1.3.99.3
   FAD + Hexanoyl-CoA (n-C6:0CoA) <-> FADH2 + Trans-Hex-2-enoyl-CoA  (cytosol)
   Genes: k141_1131_25

4. Acyl-CoA dehydrogenase (octanoyl-CoA) (ACOAD3f), EC 1.3.3.6, 1.3.8.7, 1.3.8.8, 1.3.99.-, 1.3.99.3
   FAD + Octanoyl-CoA (n-C8:0CoA) <-> FADH2 + Trans-Oct-2-enoyl-CoA  (cytosol)
   Genes: k141_1131_25

5. Acyl-CoA dehydrogenase (decanoyl-CoA) (ACOAD4f), EC 1.3.99.3
   Decanoyl-CoA (n-C10:0CoA) + FAD <-> Trans-Dec-2-enoyl-CoA + FADH2  (cytosol)
   Genes: k141_1131_25

6. Acyl-CoA dehydrogenase (dodecanoyl-CoA) (ACOAD5f), EC 1.3.3.6, 1.3.8.7, 1.3.8.8, 1.3.99.-, 1.3.99.3
   Dodecanoyl-CoA (n-C12:0CoA) + FAD <-> Trans-Dodec-2-enoyl-CoA + FADH2  (cytosol)
   Genes: k141_1131_25

7. Acyl-CoA dehydrogenase (tetradecanoyl-CoA) (ACOAD6f), EC 1.3.3.6, 1.3.8.7, 1.3.8.8, 1.3.8.9, 1.3.99.-, 1.3.99.3
   FAD + Tetradecanoyl-CoA (n-C14:0CoA) <-> FADH2 + Trans-Tetradec-2-enoyl-CoA  (cytosol)
   Genes: k141_1131_25

8. 3-cis-2-trans-enoyl-CoA isomerase (CTECOAI6), EC 5.3.3.8
   Tetradecenoyl-CoA (n-C14:1CoA) <-> Trans-Tetradec-2-enoyl-CoA  (cytosol)

9. Acyl-CoA dehydrogenase (hexadecanoyl-CoA) (ACOAD7f), EC 1.3.3.6, 1.3.8.7, 1.3.8.8, 1.3.8.9, 1.3.99.-, 1.3.99.3
   FAD + Palmitoyl-CoA (n-C16:0CoA) <-> FADH2 + Trans-Hexadec-2-enoyl-CoA  (cytosol)
   Genes: k141_1131_25

10. Acyl-CoA dehydrogenase (octadecanoyl-CoA) (ACOAD8f)
   FAD + Stearoyl-CoA (n-C18:0CoA) <-> FADH2 + Trans-Octadec-2-enoyl-CoA  (cytosol)
   Genes: k141_1131_25

11. Acetyl-CoA C-acyltransferase (3-oxovaleryl-CoA) (VCACT)
   Acetyl-CoA + Propanoyl-CoA <-> 3-Ocopentanoyl-CoA + CoA  (cytosol)

12. 3-hydroxyacyl-CoA dehydrogenase (3-hydroxyacyl-CoA dehydrogenase (3-oxovaleryl-CoA)) (HVCD)
   3-Ocopentanoyl-CoA + H+ + NADH <-> 3-Hydroxypentoyl-CoA + NAD+  (cytosol)

13. Acetyl-CoA C-acyltransferase (butanoyl-CoA) (r) (ACACT2r), EC 2.3.1.16, 2.3.1.9
   Acetyl-CoA + Butanoyl-CoA <-> 3-Oxohexanoyl-CoA + CoA  (cytosol)

14. Acyl-CoA dehydrogenase (butanoyl-CoA) (ACOAD1f), EC 1.3.3.6, 1.3.8.1, 1.3.8.7, 1.3.99.-, 1.3.99.3
   Butanoyl-CoA + FAD -> Crotonoyl-CoA + FADH2  (cytosol)
   Genes: k141_1131_25

15. Acyl-CoA dehydrogenase (butanoyl-CoA) (ACOAD1fr)
   Crotonoyl-CoA + FADH2 -> Butanoyl-CoA + FAD  (cytosol)
   Genes: k141_1131_22 or k141_1131_23 or k141_1131_25

Genes: k141_49_23, k141_683_2, k141_73_7, k141_73_9, k141_1131_25, k141_1131_22, k141_1131_23, k141_579_4, k141_463_30